C5-branched dibasic acid metabolism in Saccharomyces cerevisiae S288C
Subsystem of The Consensus Genome-Scale Metabolic Model of Yeast (uditakankananonononono/weird-11-ai-evolved-biofactories), a genome-scale metabolic model of Saccharomyces cerevisiae S288C. It holds 5 reactions and 4 genes.

1. itaconate-CoA ligase (ADP-forming) (r_0668), EC 6.2.1.5
   ATP + coenzyme A + itaconate <=> ADP + itaconyl-CoA + phosphate  (mitochondrion)
   Genes: LSC2 and LSC1
   Evidence: PMID 9874242
   KEGG R02404; MetaNetX MNXR100884

2. spontaneous cis-aconitate(3-) to trans-aconitate (r_1008)
   cis-aconitate <=> trans-aconitate  (mitochondrion)
   Evidence: PMID 11329290
   KEGG R02244; MetaNetX MNXR95382

3. spontaneous cis-aconitate(3-) to trans-aconitate (r_1009)
   cis-aconitate <=> trans-aconitate  (cytoplasm)
   Evidence: PMID 11329290
   KEGG R02244; MetaNetX MNXR95382

4. trans-aconitate 3-methyltransferase (r_1046), EC 2.1.1.145
   S-adenosyl-L-methionine + trans-aconitate => (2E)-3-(methoxycarbonyl)pent-2-enedioic acid + S-adenosyl-L-homocysteine  (cytoplasm)
   Genes: TMT1
   Evidence: PMID 15147181
   KEGG R05763; MetaNetX MNXR95383

5. 4-hydroxy-4-methyl-2-oxoglutarate pyruvate-lyase (pyruvate-forming) (r_4184), EC 4.1.3.17, 4.1.1.3
   4-hydroxy-4-methyl-2-oxoglutarate <=> 2 pyruvate  (cytoplasm)
   Genes: YER010C
   KEGG R00008; MetaNetX MNXR106336
   Note: added after new annotation (PR #142)